One subsystem of iML1515_RBA (SchubertP/DeleteriousGenes), a genome-scale metabolic model of Escherichia coli str. K-12 substr. MG1655: 243 reactions and 92 genes (part 1 of 2).

1. Nucleoside diphosphatase  UDP, EC 3.1.3.2, 3.6.1.5, 3.6.1.6, 3.6.1.9
   H2O + UDP => H+ + Phosphate + UMP + fwd efficiency NDP7_enzyme  (cytosol)
   Genes: yibQ

2. UMP kinase, EC 2.7.4.14, 2.7.4.22, 2.7.4.4
   ATP + UMP + rev efficiency UMPK_enzyme <=> ADP + UDP + fwd efficiency UMPK_enzyme  (cytosol)
   Genes: pyrH

3. 5'-nucleotidase (UMP) (iso1), EC 3.1.3.5
   H2O + UMP => Phosphate + Uridine + fwd efficiency NTD2_iso1_enzyme  (cytosol)
   Genes: umpH

4. Pyrimidine-nucleoside phosphorylase (uracil), EC 2.4.2.2, 2.4.2.3
   Phosphate + Uridine + rev efficiency PYNP2r_enzyme <=> Alpha-D-Ribose 1-phosphate + Uracil + fwd efficiency PYNP2r_enzyme  (cytosol)
   Genes: udp

5. Purine-nucleoside phosphorylase (Adenosine), EC 2.4.2.1
   Adenosine + Phosphate + rev efficiency PUNP1_enzyme <=> Adenine + Alpha-D-Ribose 1-phosphate + fwd efficiency PUNP1_enzyme  (cytosol)
   Genes: deoD

6. Purine-nucleoside phosphorylase (Deoxyadenosine), EC 2.4.2.1
   Deoxyadenosine + Phosphate + rev efficiency PUNP2_enzyme <=> 2-Deoxy-D-ribose 1-phosphate + Adenine + fwd efficiency PUNP2_enzyme  (cytosol)
   Genes: deoD

7. Thymidine phosphorylase, EC 2.4.2.2, 2.4.2.4
   Phosphate + Thymidine + rev efficiency TMDPP_enzyme <=> 2-Deoxy-D-ribose 1-phosphate + Thymine + fwd efficiency TMDPP_enzyme  (cytosol)
   Genes: deoA

8. Deoxyuridine phosphorylase (iso1), EC 2.4.2.1, 2.4.2.2, 2.4.2.3, 2.4.2.4
   Deoxyuridine + Phosphate + rev efficiency DURIPP_iso1_enzyme <=> 2-Deoxy-D-ribose 1-phosphate + Uracil + fwd efficiency DURIPP_iso1_enzyme  (cytosol)
   Genes: deoA

9. Deoxyuridine phosphorylase (iso2), EC 2.4.2.1, 2.4.2.2, 2.4.2.3, 2.4.2.4
   Deoxyuridine + Phosphate + rev efficiency DURIPP_iso2_enzyme <=> 2-Deoxy-D-ribose 1-phosphate + Uracil + fwd efficiency DURIPP_iso2_enzyme  (cytosol)
   Genes: deoD

10. Purine-nucleoside phosphorylase (Deoxyinosine) (iso1), EC 2.4.2.1, 2.4.2.4
   Deoxyinosine + Phosphate + rev efficiency PUNP6_iso1_enzyme <=> 2-Deoxy-D-ribose 1-phosphate + Hypoxanthine + fwd efficiency PUNP6_iso1_enzyme  (cytosol)
   Genes: xapA

11. Purine-nucleoside phosphorylase (Deoxyinosine) (iso2), EC 2.4.2.1, 2.4.2.4
   Deoxyinosine + Phosphate + rev efficiency PUNP6_iso2_enzyme <=> 2-Deoxy-D-ribose 1-phosphate + Hypoxanthine + fwd efficiency PUNP6_iso2_enzyme  (cytosol)
   Genes: deoD

12. Purine-nucleoside phosphorylase (Deoxyguanosine) (iso1), EC 2.4.2.1, 2.4.2.4
   Deoxyguanosine + Phosphate + rev efficiency PUNP4_iso1_enzyme <=> 2-Deoxy-D-ribose 1-phosphate + Guanine + fwd efficiency PUNP4_iso1_enzyme  (cytosol)
   Genes: xapA

13. Purine-nucleoside phosphorylase (Deoxyguanosine) (iso2), EC 2.4.2.1, 2.4.2.4
   Deoxyguanosine + Phosphate + rev efficiency PUNP4_iso2_enzyme <=> 2-Deoxy-D-ribose 1-phosphate + Guanine + fwd efficiency PUNP4_iso2_enzyme  (cytosol)
   Genes: deoD

14. Guanine deaminase, EC 3.5.4.3
   Guanine + H2O + H+ => Ammonium + Xanthine + fwd efficiency GUAD_enzyme  (cytosol)
   Genes: guaD

15. Xanthine phosphoribosyltransferase, EC 2.4.2.22, 2.4.2.8
   5-Phospho-alpha-D-ribose 1-diphosphate + Xanthine => Diphosphate + Xanthosine 5'-phosphate + fwd efficiency XPPT_enzyme  (cytosol)
   Genes: gpt

16. 5'-nucleotidase (XMP), EC 3.1.3.5
   H2O + Xanthosine 5'-phosphate => Phosphate + Xanthosine + fwd efficiency NTD10_enzyme  (cytosol)
   Genes: umpG

17. Purine-nucleoside phosphorylase (Xanthosine), EC 2.4.2.-, 2.4.2.1
   Phosphate + Xanthosine + rev efficiency PUNP7_enzyme <=> Alpha-D-Ribose 1-phosphate + Xanthine + fwd efficiency PUNP7_enzyme  (cytosol)
   Genes: xapA

18. Purine-nucleoside phosphorylase (Guanosine) (iso1), EC 2.4.2.1, 2.4.2.15
   Guanosine + Phosphate + rev efficiency PUNP3_iso1_enzyme <=> Guanine + Alpha-D-Ribose 1-phosphate + fwd efficiency PUNP3_iso1_enzyme  (cytosol)
   Genes: xapA

19. Purine-nucleoside phosphorylase (Guanosine) (iso2), EC 2.4.2.1, 2.4.2.15
   Guanosine + Phosphate + rev efficiency PUNP3_iso2_enzyme <=> Guanine + Alpha-D-Ribose 1-phosphate + fwd efficiency PUNP3_iso2_enzyme  (cytosol)
   Genes: deoD

20. Guanine phosphoribosyltransferase (iso1), EC 2.4.2.22, 2.4.2.7, 2.4.2.8
   Guanine + 5-Phospho-alpha-D-ribose 1-diphosphate => GMP + Diphosphate + fwd efficiency GUAPRT_iso1_enzyme  (cytosol)
   Genes: hpt

21. Guanylate kinase (GMP:ATP), EC 2.7.4.8
   ATP + GMP + rev efficiency GK1_enzyme <=> ADP + GDP + fwd efficiency GK1_enzyme  (cytosol)
   Genes: gmk

22. 5'-nucleotidase (GMP) (iso1), EC 3.1.3.5
   GMP + H2O => Guanosine + Phosphate + fwd efficiency NTD9_iso1_enzyme  (cytosol)
   Genes: umpH

23. Guanosine kinase, EC 2.7.1.73
   ATP + Guanosine => ADP + GMP + H+ + fwd efficiency GSNK_enzyme  (cytosol)
   Genes: gsk

24. 5'-nucleotidase (GMP) (iso2), EC 3.1.3.5
   GMP + H2O => Guanosine + Phosphate + fwd efficiency NTD9_iso2_enzyme  (cytosol)
   Genes: yfdR

25. 5'-nucleotidase (GMP) (iso3), EC 3.1.3.5
   GMP + H2O => Guanosine + Phosphate + fwd efficiency NTD9_iso3_enzyme  (cytosol)
   Genes: umpG

26. 5'-nucleotidase (GMP) (iso4), EC 3.1.3.5
   GMP + H2O => Guanosine + Phosphate + fwd efficiency NTD9_iso4_enzyme  (cytosol)
   Genes: yrfG

27. Guanine phosphoribosyltransferase (iso2), EC 2.4.2.22, 2.4.2.7, 2.4.2.8
   Guanine + 5-Phospho-alpha-D-ribose 1-diphosphate => GMP + Diphosphate + fwd efficiency GUAPRT_iso2_enzyme  (cytosol)
   Genes: gpt

28. Purine-nucleoside phosphorylase (Inosine) (iso1), EC 2.4.2.1, 2.4.2.15
   Inosine + Phosphate + rev efficiency PUNP5_iso1_enzyme <=> Hypoxanthine + Alpha-D-Ribose 1-phosphate + fwd efficiency PUNP5_iso1_enzyme  (cytosol)
   Genes: xapA

29. Hypoxanthine dehydrogenase, EC 1.17.1.4
   H2O + Hypoxanthine + NAD+ => H+ + NADH + Xanthine + fwd efficiency HXAND_enzyme  (cytosol)
   Genes: xdhA and xdhB and xdhC

30. Xanthine dehydrogenase, EC 1.17.1.4
   H2O + NAD+ + Xanthine => H+ + NADH + Urate + fwd efficiency XAND_enzyme  (cytosol)
   Genes: xdhA and xdhB and xdhC

31. Hypoxanthine phosphoribosyltransferase (Hypoxanthine) (iso1), EC 2.4.2.8
   Hypoxanthine + 5-Phospho-alpha-D-ribose 1-diphosphate => IMP + Diphosphate + fwd efficiency HXPRT_iso1_enzyme  (cytosol)
   Genes: hpt

32. 5'-nucleotidase (IMP) (iso1), EC 3.1.3.5, 3.1.3.99
   H2O + IMP => Inosine + Phosphate + fwd efficiency NTD11_iso1_enzyme  (cytosol)
   Genes: umpG

33. Insosine kinase, EC 2.7.1.73
   ATP + Inosine => ADP + H+ + IMP + fwd efficiency INSK_enzyme  (cytosol)
   Genes: gsk

34. 5'-nucleotidase (IMP) (iso2), EC 3.1.3.5, 3.1.3.99
   H2O + IMP => Inosine + Phosphate + fwd efficiency NTD11_iso2_enzyme  (cytosol)
   Genes: yrfG

35. Inosine hydrolase, EC 3.2.2.1, 3.2.2.2, 3.2.2.8
   H2O + Inosine => Hypoxanthine + D-Ribose + fwd efficiency INSH_enzyme  (cytosol)
   Genes: rihC

36. Hypoxanthine phosphoribosyltransferase (Hypoxanthine) (iso2), EC 2.4.2.8
   Hypoxanthine + 5-Phospho-alpha-D-ribose 1-diphosphate => IMP + Diphosphate + fwd efficiency HXPRT_iso2_enzyme  (cytosol)
   Genes: gpt

37. Purine-nucleoside phosphorylase (Inosine) (iso2), EC 2.4.2.1, 2.4.2.15
   Inosine + Phosphate + rev efficiency PUNP5_iso2_enzyme <=> Hypoxanthine + Alpha-D-Ribose 1-phosphate + fwd efficiency PUNP5_iso2_enzyme  (cytosol)
   Genes: deoD

38. Xanthosine hydrolase, EC 3.2.2.1
   H2O + Xanthosine => D-Ribose + Xanthine + fwd efficiency XTSNH_enzyme  (cytosol)
   Genes: rihC

39. Uracil phosphoribosyltransferase, EC 2.4.2.9
   5-Phospho-alpha-D-ribose 1-diphosphate + Uracil => Diphosphate + UMP + fwd efficiency UPPRT_enzyme  (cytosol)
   Genes: upp

40. 5'-nucleotidase (UMP) (iso2), EC 3.1.3.5
   H2O + UMP => Phosphate + Uridine + fwd efficiency NTD2_iso2_enzyme  (cytosol)
   Genes: umpG

41. Uridine kinase  ATPUridine, EC 2.7.1.213, 2.7.1.48
   ATP + Uridine => ADP + H+ + UMP + fwd efficiency URIK1_enzyme  (cytosol)
   Genes: udk

42. 5'-nucleotidase (UMP) (iso3), EC 3.1.3.5
   H2O + UMP => Phosphate + Uridine + fwd efficiency NTD2_iso3_enzyme  (cytosol)
   Genes: yjjG

43. Uridine kinase (GTP:Uridine), EC 2.7.1.48
   GTP + Uridine => GDP + H+ + UMP + fwd efficiency URIK2_enzyme  (cytosol)
   Genes: udk

44. Dihydrouracil dehydrogenase (NAD), EC 1.3.1.1
   5,6-dihydrouracil + NAD+ + rev efficiency DURADx_enzyme <=> H+ + NADH + Uracil + fwd efficiency DURADx_enzyme  (cytosol)
   Genes: preT and preA

45. Pyrimidine oxygenase
   H+ + NADH + O2 + Uracil => NAD+ + Ureidoacrylate peracid + fwd efficiency PYROX_enzyme  (cytosol)
   Genes: rutF and rutA

46. Peroxyureidoacrylate hydrolase, EC 3.5.1.110
   H2O + Ureidoacrylate peracid => Carbamate + H+ + Peroxyaminoacrylate + fwd efficiency URACPAH_enzyme  (cytosol)
   Genes: rutB

47. Carbamate deaminase, EC 3.5.1.110, 4.2.1.104
   Carbamate + 2 H+ => CO2 + Ammonium  (cytosol)

48. Peroxyaminoacrylate reductase
   NADH + Peroxyaminoacrylate => 3-Aminoacrylate + H2O + NAD+ + fwd efficiency POAACR_enzyme  (cytosol)
   Genes: rutC

49. 3-aminoacrylate hydrolase, EC 3.5.1.-
   3-Aminoacrylate + H2O + H+ => Malonate semialdehyde + Ammonium + fwd efficiency 3AMACHYD_enzyme  (cytosol)
   Genes: rutD

50. Malonic semialdehyde reductase (iso1), EC 1.1.1.-, 1.1.1.298
   H+ + Malonate semialdehyde + NADPH => 3-Hydroxypropanoate + NADP+ + fwd efficiency MSAR_iso1_enzyme  (cytosol)
   Genes: rutE

51. Malonic semialdehyde reductase (iso2), EC 1.1.1.-, 1.1.1.298
   H+ + Malonate semialdehyde + NADPH => 3-Hydroxypropanoate + NADP+ + fwd efficiency MSAR_iso2_enzyme  (cytosol)
   Genes: ydfG

52. Adenine phosphoribosyltransferase, EC 2.4.2.7, 2.4.2.8
   Adenine + 5-Phospho-alpha-D-ribose 1-diphosphate => AMP + Diphosphate + fwd efficiency ADPT_enzyme  (cytosol)
   Genes: apt

53. Adenine deaminase, EC 3.5.4.2
   Adenine + H2O + H+ => Hypoxanthine + Ammonium + fwd efficiency ADD_enzyme  (cytosol)
   Genes: adeD

54. Nucleoside triphosphate tripolyhydrolase
   GTP + H2O => Guanosine + Inorganic triphosphate + fwd efficiency NTPTP2_enzyme  (cytosol)
   Genes: dgt

55. Ribonucleoside-diphosphate reductase (ADP), EC 1.17.4.1
   ADP + Reduced thioredoxin => DADP + H2O + Oxidized thioredoxin + fwd efficiency RNDR1_enzyme  (cytosol)
   Genes: nrdA and nrdB

56. Deoxyadenylate kinase, EC 2.7.4.11, 2.7.4.13, 2.7.4.3
   ATP + DAMP + rev efficiency DADK_enzyme <=> ADP + DADP + fwd efficiency DADK_enzyme  (cytosol)
   Genes: adk

57. Nucleoside-diphosphate kinase (ATP:dADP) (iso1), EC 2.7.4.6
   ATP + DADP + rev efficiency NDPK8_iso1_enzyme <=> ADP + DATP + fwd efficiency NDPK8_iso1_enzyme  (cytosol)
   Genes: adk

58. DATP amine hydrolysis (spontaneous)
   DATP + H2O + H+ => DITP(4-) + Ammonium  (cytosol)

59. Nucleoside triphosphate pyrophosphorylase (ditp), EC 3.6.1.-, 3.6.1.66
   DITP(4-) + H2O => DIMP C10H12N4O7P + H+ + Diphosphate + fwd efficiency NTPP10_enzyme  (cytosol)
   Genes: rdgB

60. 5'-nucleotidase (dIMP) (iso1)
   DIMP C10H12N4O7P + H2O => Deoxyinosine + Phosphate + fwd efficiency NTD12_iso1_enzyme  (cytosol)
   Genes: yfbR

61. 5'-nucleotidase (dIMP) (iso2)
   DIMP C10H12N4O7P + H2O => Deoxyinosine + Phosphate + fwd efficiency NTD12_iso2_enzyme  (cytosol)
   Genes: yfdR

62. 5'-nucleotidase (dIMP) (iso3)
   DIMP C10H12N4O7P + H2O => Deoxyinosine + Phosphate + fwd efficiency NTD12_iso3_enzyme  (cytosol)
   Genes: umpG

63. 5'-nucleotidase (dIMP) (iso4)
   DIMP C10H12N4O7P + H2O => Deoxyinosine + Phosphate + fwd efficiency NTD12_iso4_enzyme  (cytosol)
   Genes: yrfG

64. Nucleoside-triphosphatase (dITP)
   DITP(4-) + H2O => DIDP; 2'-deoxyinosine-5'-diphosphate(3-) + H+ + Phosphate + fwd efficiency NTP11_enzyme  (cytosol)
   Genes: yjjX

65. Nucleoside-diphosphate kinase (ATP:dADP) (iso2), EC 2.7.4.6
   ATP + DADP + rev efficiency NDPK8_iso2_enzyme <=> ADP + DATP + fwd efficiency NDPK8_iso2_enzyme  (cytosol)
   Genes: ndk

66. Nucleoside triphosphate pyrophosphorylase (datp) (iso1), EC 3.6.1.19, 3.6.1.9
   DATP + H2O => DAMP + H+ + Diphosphate + fwd efficiency NTPP5_iso1_enzyme  (cytosol)
   Genes: nudB

67. 5'-nucleotidase (dAMP) (iso1), EC 3.1.3.5, 3.1.3.89
   DAMP + H2O => Deoxyadenosine + Phosphate + fwd efficiency NTD6_iso1_enzyme  (cytosol)
   Genes: yfbR

68. Deoxyadenosine deaminase, EC 3.5.4.4
   Deoxyadenosine + H2O + H+ => Deoxyinosine + Ammonium + fwd efficiency DADA_enzyme  (cytosol)
   Genes: add

69. 5'-nucleotidase (dAMP) (iso2), EC 3.1.3.5, 3.1.3.89
   DAMP + H2O => Deoxyadenosine + Phosphate + fwd efficiency NTD6_iso2_enzyme  (cytosol)
   Genes: yfdR

70. 5'-nucleotidase (dAMP) (iso3), EC 3.1.3.5, 3.1.3.89
   DAMP + H2O => Deoxyadenosine + Phosphate + fwd efficiency NTD6_iso3_enzyme  (cytosol)
   Genes: umpG

71. Nucleoside triphosphate pyrophosphorylase (datp) (iso2), EC 3.6.1.19, 3.6.1.9
   DATP + H2O => DAMP + H+ + Diphosphate + fwd efficiency NTPP5_iso2_enzyme  (cytosol)
   Genes: mazG

72. Ribonucleoside-diphosphate reductase (UDP), EC 1.17.4.1
   Reduced thioredoxin + UDP => DUDP + H2O + Oxidized thioredoxin + fwd efficiency RNDR4_enzyme  (cytosol)
   Genes: nrdA and nrdB

73. Nucleoside-diphosphate kinase (ATP:dUDP) (iso1), EC 2.7.4.6
   ATP + DUDP + rev efficiency NDPK6_iso1_enzyme <=> ADP + DUTP + fwd efficiency NDPK6_iso1_enzyme  (cytosol)
   Genes: adk

74. Nucleoside-diphosphate kinase (ATP:dUDP) (iso2), EC 2.7.4.6
   ATP + DUDP + rev efficiency NDPK6_iso2_enzyme <=> ADP + DUTP + fwd efficiency NDPK6_iso2_enzyme  (cytosol)
   Genes: ndk

75. DUTP diphosphatase (iso1), EC 3.6.1.-, 3.6.1.23, 3.6.1.9
   DUTP + H2O => DUMP + H+ + Diphosphate + fwd efficiency DUTPDP_iso1_enzyme  (cytosol)
   Genes: nudI

76. Thymidylate synthase, EC 2.1.1.45
   DUMP + 5,10-Methylenetetrahydrofolate => 7,8-Dihydrofolate + DTMP + fwd efficiency TMDS_enzyme  (cytosol)
   Genes: thyA

77. DTMP kinase, EC 2.7.4.12, 2.7.4.13, 2.7.4.9
   ATP + DTMP + rev efficiency DTMPK_enzyme <=> ADP + DTDP + fwd efficiency DTMPK_enzyme  (cytosol)
   Genes: tmk

78. RE2954
   DTDP + H+ + Phosphoenolpyruvate => DTTP + Pyruvate + fwd efficiency PYK6_enzyme  (cytosol)
   Genes: pykA

79. Nucleoside-diphosphate kinase (ATP:dTDP) (iso1), EC 2.7.4.6
   ATP + DTDP + rev efficiency NDPK4_iso1_enzyme <=> ADP + DTTP + fwd efficiency NDPK4_iso1_enzyme  (cytosol)
   Genes: adk

80. Nucleoside-diphosphate kinase (ATP:dTDP) (iso2), EC 2.7.4.6
   ATP + DTDP + rev efficiency NDPK4_iso2_enzyme <=> ADP + DTTP + fwd efficiency NDPK4_iso2_enzyme  (cytosol)
   Genes: ndk

81. Nucleoside triphosphate pyrophosphorylase (dttp) (iso1), EC 3.6.1.19, 3.6.1.9
   DTTP + H2O => DTMP + H+ + Diphosphate + fwd efficiency NTPP7_iso1_enzyme  (cytosol)
   Genes: nudI

82. 5'-nucleotidase (dTMP) (iso1), EC 3.1.3.35, 3.1.3.5, 3.1.3.89
   DTMP + H2O => Phosphate + Thymidine + fwd efficiency NTD5_iso1_enzyme  (cytosol)
   Genes: yfbR

83. Thymidine kinase (ATP:thymidine), EC 2.7.1.145, 2.7.1.21
   ATP + Thymidine => ADP + DTMP + H+ + fwd efficiency TMDK1_enzyme  (cytosol)
   Genes: tdk

84. 5'-nucleotidase (dTMP) (iso2), EC 3.1.3.35, 3.1.3.5, 3.1.3.89
   DTMP + H2O => Phosphate + Thymidine + fwd efficiency NTD5_iso2_enzyme  (cytosol)
   Genes: yfdR

85. 5'-nucleotidase (dTMP) (iso3), EC 3.1.3.35, 3.1.3.5, 3.1.3.89
   DTMP + H2O => Phosphate + Thymidine + fwd efficiency NTD5_iso3_enzyme  (cytosol)
   Genes: umpG

86. 5'-nucleotidase (dTMP) (iso4), EC 3.1.3.35, 3.1.3.5, 3.1.3.89
   DTMP + H2O => Phosphate + Thymidine + fwd efficiency NTD5_iso4_enzyme  (cytosol)
   Genes: yjjG

87. Nucleoside triphosphate pyrophosphorylase (dttp) (iso2), EC 3.6.1.19, 3.6.1.9
   DTTP + H2O => DTMP + H+ + Diphosphate + fwd efficiency NTPP7_iso2_enzyme  (cytosol)
   Genes: mazG

88. Nucleoside triphosphate pyrophosphorylase (dttp) (iso3), EC 3.6.1.19, 3.6.1.9
   DTTP + H2O => DTMP + H+ + Diphosphate + fwd efficiency NTPP7_iso3_enzyme  (cytosol)
   Genes: yhdE

89. 5'-nucleotidase (dUMP) (iso1), EC 3.1.3.5, 3.1.3.89
   DUMP + H2O => Deoxyuridine + Phosphate + fwd efficiency NTD1_iso1_enzyme  (cytosol)
   Genes: yfbR

90. Deoxyuridine kinase (ATP:Deoxyuridine), EC 2.7.1.145, 2.7.1.21
   ATP + Deoxyuridine => ADP + DUMP + H+ + fwd efficiency DURIK1_enzyme  (cytosol)
   Genes: tdk

91. 5'-nucleotidase (dUMP) (iso2), EC 3.1.3.5, 3.1.3.89
   DUMP + H2O => Deoxyuridine + Phosphate + fwd efficiency NTD1_iso2_enzyme  (cytosol)
   Genes: yfdR

92. 5'-nucleotidase (dUMP) (iso3), EC 3.1.3.5, 3.1.3.89
   DUMP + H2O => Deoxyuridine + Phosphate + fwd efficiency NTD1_iso3_enzyme  (cytosol)
   Genes: umpG

93. 5'-nucleotidase (dUMP) (iso4), EC 3.1.3.5, 3.1.3.89
   DUMP + H2O => Deoxyuridine + Phosphate + fwd efficiency NTD1_iso4_enzyme  (cytosol)
   Genes: yjjG

94. DUTP diphosphatase (iso2), EC 3.6.1.-, 3.6.1.23, 3.6.1.9
   DUTP + H2O => DUMP + H+ + Diphosphate + fwd efficiency DUTPDP_iso2_enzyme  (cytosol)
   Genes: dut

95. CMP nucleosidase, EC 3.2.2.10
   CMP + H2O => Cytosine + Alpha-D-Ribose 5-phosphate  (cytosol)

96. Cytosine deaminase, EC 3.5.4.1
   Cytosine + H2O + H+ => Ammonium + Uracil + fwd efficiency CSND_enzyme  (cytosol)
   Genes: codA

97. Adenylate kinase, EC 2.7.4.3
   AMP + ATP + rev efficiency ADK1_enzyme <=> 2 ADP + fwd efficiency ADK1_enzyme  (cytosol)
   Genes: adk

98. AMP nucleosidase, EC 3.2.2.4
   AMP + H2O => Adenine + Alpha-D-Ribose 5-phosphate + fwd efficiency AMPN_enzyme  (cytosol)
   Genes: amn

99. Nicotinate-nucleotide adenylyltransferase, EC 2.7.7.1, 2.7.7.18
   ATP + H+ + Nicotinate D-ribonucleotide + rev efficiency NNATr_enzyme <=> Deamino-NAD+ + Diphosphate + fwd efficiency NNATr_enzyme  (cytosol)
   Genes: nadD

100. Ap5A hydrolase, EC 3.6.1.61
   P1,P5-Bis(5'-adenosyl) pentaphosphate + H2O => ADP + ATP + 2 H+ + fwd efficiency AP5AH_enzyme  (cytosol)
   Genes: apaH

101. Adenylate cyclase, EC 4.6.1.1
   ATP => CAMP + Diphosphate + fwd efficiency ADNCYC_enzyme  (cytosol)
   Genes: cyaA

102. 3',5'-cyclic-nucleotide phosphodiesterase (iso1), EC 3.1.4.17, 3.1.4.53
   CAMP + H2O => AMP + H+ + fwd efficiency PDE1_iso1_enzyme  (cytosol)
   Genes: dosP

103. 3',5'-cyclic-nucleotide phosphodiesterase (iso2), EC 3.1.4.17, 3.1.4.53
   CAMP + H2O => AMP + H+ + fwd efficiency PDE1_iso2_enzyme  (cytosol)
   Genes: cpdA

104. Adentylate kinase (GTP), EC 2.7.4.10, 2.7.4.4
   AMP + GTP + rev efficiency ADK3_enzyme <=> ADP + GDP + fwd efficiency ADK3_enzyme  (cytosol)
   Genes: adk

105. Gp4G hydrolase
   P1,P4-Bis(5'-guanosyl) tetraphosphate + H2O => 2 GDP + 2 H+ + fwd efficiency GP4GH_enzyme  (cytosol)
   Genes: apaH

106. Nucleoside-triphosphatase (GTP) (periplasm), EC 3.6.1.15, 3.6.1.5, 3.6.5.1, 3.6.5.2, 3.6.5.3, 3.6.5.4, 3.6.5.5, 3.6.5.6
   GTP [periplasm] + H2O [periplasm] => GDP [periplasm] + H+ [periplasm] + Phosphate [periplasm] + fwd efficiency NTP3pp_enzyme [cytosol]
   Genes: appA

107. Cytidylate kinase (CMP), EC 2.7.4.14, 2.7.4.25
   ATP + CMP + rev efficiency CYTK1_enzyme <=> ADP + CDP + fwd efficiency CYTK1_enzyme  (cytosol)
   Genes: cmk

108. CDP phosphohydrolase, EC 3.6.1.5, 3.6.1.6
   CDP + H2O => CMP + H+ + Phosphate + fwd efficiency CDPPH_enzyme  (cytosol)
   Genes: yibQ

109. Ribonucleoside-diphosphate reductase (CDP), EC 1.17.4.1
   CDP + Reduced thioredoxin => DCDP + H2O + Oxidized thioredoxin + fwd efficiency RNDR3_enzyme  (cytosol)
   Genes: nrdA and nrdB

110. Cytidylate kinase (dCMP), EC 2.7.4.13, 2.7.4.14, 2.7.4.25
   ATP + DCMP + rev efficiency CYTK2_enzyme <=> ADP + DCDP + fwd efficiency CYTK2_enzyme  (cytosol)
   Genes: cmk

111. Nucleoside-diphosphate kinase (ATP:dCDP) (iso1), EC 2.7.4.6
   ATP + DCDP + rev efficiency NDPK7_iso1_enzyme <=> ADP + DCTP + fwd efficiency NDPK7_iso1_enzyme  (cytosol)
   Genes: adk

112. DCTP deaminase, EC 3.5.4.13
   DCTP + H2O + H+ => DUTP + Ammonium + fwd efficiency DCTPD_enzyme  (cytosol)
   Genes: dcd

113. Nucleoside-diphosphate kinase (ATP:dCDP) (iso2), EC 2.7.4.6
   ATP + DCDP + rev efficiency NDPK7_iso2_enzyme <=> ADP + DCTP + fwd efficiency NDPK7_iso2_enzyme  (cytosol)
   Genes: ndk

114. Nucleoside triphosphate pyrophosphorylase (dctp) (iso1), EC 3.6.1.12, 3.6.1.65, 3.6.1.9
   DCTP + H2O => DCMP + H+ + Diphosphate + fwd efficiency NTPP3_iso1_enzyme  (cytosol)
   Genes: nudG

115. 5'-nucleotidase (dCMP) (iso1), EC 3.1.3.5, 3.1.3.89
   DCMP + H2O => Deoxycytidine + Phosphate + fwd efficiency NTD3_iso1_enzyme  (cytosol)
   Genes: yfbR

116. Deoxycytidine deaminase, EC 3.5.4.5
   Deoxycytidine + H2O + H+ => Deoxyuridine + Ammonium + fwd efficiency DCYTD_enzyme  (cytosol)
   Genes: cdd

117. 5'-nucleotidase (dCMP) (iso2), EC 3.1.3.5, 3.1.3.89
   DCMP + H2O => Deoxycytidine + Phosphate + fwd efficiency NTD3_iso2_enzyme  (cytosol)
   Genes: yfdR

118. 5'-nucleotidase (dCMP) (iso3), EC 3.1.3.5, 3.1.3.89
   DCMP + H2O => Deoxycytidine + Phosphate + fwd efficiency NTD3_iso3_enzyme  (cytosol)
   Genes: umpG

119. Nucleoside triphosphate pyrophosphorylase (dctp) (iso2), EC 3.6.1.12, 3.6.1.65, 3.6.1.9
   DCTP + H2O => DCMP + H+ + Diphosphate + fwd efficiency NTPP3_iso2_enzyme  (cytosol)
   Genes: nudI

120. Nucleoside triphosphate pyrophosphorylase (dctp) (iso3), EC 3.6.1.12, 3.6.1.65, 3.6.1.9
   DCTP + H2O => DCMP + H+ + Diphosphate + fwd efficiency NTPP3_iso3_enzyme  (cytosol)
   Genes: mazG

121. Ribonucleoside-diphosphate reductase (CDP) (glutaredoxin)
   CDP + Glutaredoxin (reduced) => DCDP + Glutaredoxin (oxidized) + H2O + fwd efficiency RNDR3b_enzyme  (cytosol)
   Genes: nrdE and nrdF

122. Pyruvate kinase(4), EC 2.7.1.40
   CDP + H+ + Phosphoenolpyruvate => CTP + Pyruvate + fwd efficiency PYK4_enzyme  (cytosol)
   Genes: pykA

123. Nucleoside-triphosphatase (CTP), EC 3.6.1.15, 3.6.1.5
   CTP + H2O => CDP + H+ + Phosphate + fwd efficiency NTP5_enzyme  (cytosol)
   Genes: rsgA

124. Nucleoside-diphosphate kinase (ATP:CDP) (iso1), EC 2.7.4.6
   ATP + CDP + rev efficiency NDPK3_iso1_enzyme <=> ADP + CTP + fwd efficiency NDPK3_iso1_enzyme  (cytosol)
   Genes: adk

125. Nucleoside-diphosphate kinase (ATP:CDP) (iso2), EC 2.7.4.6
   ATP + CDP + rev efficiency NDPK3_iso2_enzyme <=> ADP + CTP + fwd efficiency NDPK3_iso2_enzyme  (cytosol)
   Genes: ndk

126. Nucleoside triphosphate pyrophosphorylase (ctp) (iso1), EC 3.6.1.65, 3.6.1.8, 3.6.1.9
   CTP + H2O => CMP + H+ + Diphosphate + fwd efficiency NTPP4_iso1_enzyme  (cytosol)
   Genes: nudG

127. Nucleoside triphosphate pyrophosphorylase (ctp) (iso2), EC 3.6.1.65, 3.6.1.8, 3.6.1.9
   CTP + H2O => CMP + H+ + Diphosphate + fwd efficiency NTPP4_iso2_enzyme  (cytosol)
   Genes: mazG

128. Ribonucleoside-triphosphate reductase (CTP) (flavodoxin) (iso1)
   CTP + 2 Flavodoxin reduced + 2 H+ => DCTP + 2 Flavodoxin semi oxidized + H2O + fwd efficiency RNTR3c2_iso1_enzyme  (cytosol)
   Genes: fpr and nrdG and nrdD

129. Ribonucleoside-triphosphate reductase (CTP) (flavodoxin) (iso2)
   CTP + 2 Flavodoxin reduced + 2 H+ => DCTP + 2 Flavodoxin semi oxidized + H2O + fwd efficiency RNTR3c2_iso2_enzyme  (cytosol)
   Genes: nrdD

Subsystem: Nucleotide Salvage Pathway